# Folate transport and metabolism - Synechococcus sp. RCC307
KEGG pathway syr04981
Organism: Synechococcus sp. RCC307 (Prokaryotes > Bacteria > Cyanobacteriota > Synechococcus)
Genes are placed on KEGG's reference pathway by orthology. The organism may not use every step.
Class: Organismal Systems > Digestive system

Genes
* SynRCC307_0727: 5-formyltetrahydrofolate cyclo-ligase family protein [K01934; EC 6.3.3.2]
* glyA (SynRCC307_2328): Glycine/Serine hydroxymethyltransferase [K00600; EC 2.1.2.1]
* metH (SynRCC307_1209): Methionine synthase (5-methyltetrahydrofolate--homocysteine methyltransferase) [K00548; EC 2.1.1.13]
